One subsystem of 1126011.4 (emmamglass/PATHGENN), a genome-scale metabolic model of Listeria monocytogenes 07PF0776: 3 reactions and 17 genes.
The model file names no subsystems; reactions are grouped by the subsystem or pathway that their identifiers have in BiGG, VMH, KEGG or MetaCyc, so a group may be only a fragment of its pathway.
The model names genes by KEGG entries, such as lmc:Lm4b_00041. These are probably homologs, not this organism's own genes.

1. Hexokinase, EC 2.7.1.1, 2.7.1.2
   ATP + D-Glucose ⇌ D-glucose-6-phosphate + ADP + H+  (cytosol)
   Genes: lmc:Lm4b_00041 or cbe:Cbei_4565 or bce:BC0441 or roc:HF520_01695 or atm:ANT_08960 or gym:GYMC10_4090 or myl:C3E77_01360 or lmp:MUO_06915 or rdp:RD2015_3675 or lch:Lcho_3330 or miu:ABE85_02535 or bgl:bglu_1g08040 or ptx:ABW99_20025 or masw:AM586_23275

2. Myo-Inositol-1(Or 4)-Monophosphatase, EC 3.1.3.25
   Inositol 3-phosphate + H2O → Phosphate + L-Inositol  (cytosol)
   Genes: eat:EAT1b_2794 or lmf:LMOf2365_1083

3. myo-Inositol:NAD+ 2-oxidoreductase, EC 1.1.1.18
   L-Inositol + NAD ⇌ 2-Inosose + NADH + H+  (cytosol)
   Genes: rbz:B9057_15570

Genes: lmc:Lm4b_00041, cbe:Cbei_4565, bce:BC0441, roc:HF520_01695, atm:ANT_08960, gym:GYMC10_4090, myl:C3E77_01360, lmp:MUO_06915, rdp:RD2015_3675, lch:Lcho_3330, miu:ABE85_02535, bgl:bglu_1g08040, ptx:ABW99_20025, masw:AM586_23275, rbz:B9057_15570, eat:EAT1b_2794, lmf:LMOf2365_1083

Subsystem: Streptomycin biosynthesis